Metabolic pathways - Yersinia pestis A1122 (part 2 of 9)
KEGG pathway ypt01100
Organism: Yersinia pestis A1122 (Prokaryotes > Bacteria > Enterobacteria > Yersinia)
Genes are placed on KEGG's reference pathway by orthology. The organism may not use every step.

Citrate cycle (TCA cycle, Krebs cycle) (module M00009, complete in this genome)
Step 4: 2-Oxoglutarate + Enzyme N6-(lipoyl)lysine => [Dihydrolipoyllysine-residue succinyltransferase] S-succinyldihydrolipoyllysine. 2-Oxoglutarate + Thiamin diphosphate <=> 3-Carboxy-1-hydroxypropyl-ThPP + CO2 (R00621, EC 1.2.4.2). Catalysed by 2-oxoglutarate dehydrogenase E1 component: sucA (A1122_19420). Then: 3-Carboxy-1-hydroxypropyl-ThPP + Enzyme N6-(lipoyl)lysine <=> [Dihydrolipoyllysine-residue succinyltransferase] S-succinyldihydrolipoyllysine + Thiamin diphosphate (R03316, EC 1.2.4.2). Catalysed by 2-oxoglutarate dehydrogenase E1 component: sucA. Alternatively: 2-Oxoglutarate + Enzyme N6-(lipoyl)lysine <=> [Dihydrolipoyllysine-residue succinyltransferase] S-succinyldihydrolipoyllysine + CO2 (R01700, EC 1.2.4.2). Catalysed by 2-oxoglutarate dehydrogenase E1 component: sucA.
Step 5: [Dihydrolipoyllysine-residue succinyltransferase] S-succinyldihydrolipoyllysine => Succinyl-CoA + Enzyme N6-(dihydrolipoyl)lysine. Succinyl-CoA + Enzyme N6-(dihydrolipoyl)lysine <=> CoA + [Dihydrolipoyllysine-residue succinyltransferase] S-succinyldihydrolipoyllysine (R02570, EC 2.3.1.61). Catalysed by 2-oxoglutarate dehydrogenase E2 component (dihydrolipoamide succinyltransferase): A1122_19425.
Step 6: Enzyme N6-(dihydrolipoyl)lysine <=> Enzyme N6-(lipoyl)lysine. Enzyme N6-(dihydrolipoyl)lysine + NAD+ <=> Enzyme N6-(lipoyl)lysine + NADH + H+ (R07618, EC 1.8.1.4). Catalysed by dihydrolipoyl dehydrogenase: A1122_06225, A1122_08815.
Step 7: Succinyl-CoA <=> Succinate. ATP + Succinate + CoA <=> ADP + Orthophosphate + Succinyl-CoA (R00405, EC 6.2.1.5). Catalysed by succinyl-CoA synthetase alpha subunit: A1122_19435; succinyl-CoA synthetase beta subunit: sucC (A1122_19430).
Step 8: Succinate <=> Fumarate. Quinone + Succinate <=> Hydroquinone + Fumarate (R02164, EC 1.3.5.1). Catalysed by succinate dehydrogenase flavoprotein subunit: sdhA (A1122_19410); succinate dehydrogenase iron-sulfur subunit: sdhB (A1122_19415); succinate dehydrogenase cytochrome b subunit: sdhC (A1122_19400); succinate dehydrogenase membrane anchor subunit: sdhD (A1122_19405); succinate dehydrogenase flavoprotein subunit: A1122_03330; succinate dehydrogenase iron-sulfur subunit: A1122_03335; succinate dehydrogenase subunit C: A1122_03340; succinate dehydrogenase subunit D: A1122_03345.
Step 9: Fumarate <=> (S)-Malate. (S)-Malate <=> Fumarate + H2O (R01082, EC 4.2.1.2). Catalysed by fumarate hydratase, class I: A1122_09260; fumarate hydratase, class II: fumC (A1122_14825).
Step 10: (S)-Malate <=> Oxaloacetate. (S)-Malate + NAD+ <=> Oxaloacetate + NADH + H+ (R00342, EC 1.1.1.37). Catalysed by malate dehydrogenase: A1122_08320.

Valine/isoleucine biosynthesis, pyruvate => valine / 2-oxobutanoate => isoleucine (module M00019, complete in this genome)
Step 1: Pyruvate <=> (S)-2-Acetolactate. (S)-2-Acetolactate + CO2 <=> 2 Pyruvate (R00226, EC 2.2.1.6). Catalysed by acetolactate synthase I/II/III large subunit: A1122_02380, A1122_06310, A1122_14675; acetolactate synthase I/III small subunit: ilvH (A1122_02375), A1122_14670; acetolactate synthase II small subunit: ilvM (A1122_06315).
Step 2: (S)-2-Acetolactate <=> 3-Hydroxy-3-methyl-2-oxobutanoic acid (R05071, EC 1.1.1.86). Catalysed by ketol-acid reductoisomerase: A1122_06370.
Step 3: 3-Hydroxy-3-methyl-2-oxobutanoic acid => (R)-2,3-Dihydroxy-3-methylbutanoate. (R)-2,3-Dihydroxy-3-methylbutanoate + NADP+ <=> 3-Hydroxy-3-methyl-2-oxobutanoic acid + NADPH + H+ (R04440, EC 1.1.1.86). Catalysed by ketol-acid reductoisomerase: A1122_06370.
* Alternative to steps 2-3: (S)-2-Acetolactate => (R)-2,3-Dihydroxy-3-methylbutanoate. (R)-2,3-Dihydroxy-3-methylbutanoate + NADP+ <=> (S)-2-Acetolactate + NADPH + H+ (R04439, EC 1.1.1.86). Catalysed by ketol-acid reductoisomerase: A1122_06370.
Step 4: (R)-2,3-Dihydroxy-3-methylbutanoate <=> 3-Methyl-2-oxobutanoic acid. (R)-2,3-Dihydroxy-3-methylbutanoate <=> 3-Methyl-2-oxobutanoic acid + H2O (R04441, EC 4.2.1.9). Catalysed by dihydroxy-acid dehydratase: A1122_06325.
Step 5: 3-Methyl-2-oxobutanoic acid <=> L-Valine. L-Valine + 2-Oxoglutarate <=> 3-Methyl-2-oxobutanoic acid + L-Glutamate (R01214, EC 2.6.1.42). Catalysed by branched-chain amino acid aminotransferase: A1122_06320.
Step 6: New starting compound: 2-Oxobutanoate <=> (S)-2-Aceto-2-hydroxybutanoate. Pyruvate + 2-Oxobutanoate <=> (S)-2-Aceto-2-hydroxybutanoate + CO2 (R08648, EC 2.2.1.6). Catalysed by acetolactate synthase I/II/III large subunit: A1122_02380, A1122_06310, A1122_14675; acetolactate synthase I/III small subunit: ilvH, A1122_14670; acetolactate synthase II small subunit: ilvM.
Step 7: (S)-2-Aceto-2-hydroxybutanoate <=> (R)-3-Hydroxy-3-methyl-2-oxopentanoate (R05069, EC 1.1.1.86). Catalysed by ketol-acid reductoisomerase: A1122_06370.
Step 8: (R)-3-Hydroxy-3-methyl-2-oxopentanoate => (R)-2,3-Dihydroxy-3-methylpentanoate. (R)-2,3-Dihydroxy-3-methylpentanoate + NADP+ <=> (R)-3-Hydroxy-3-methyl-2-oxopentanoate + NADPH + H+ (R05068, EC 1.1.1.86). Catalysed by ketol-acid reductoisomerase: A1122_06370.
Step 9: (R)-2,3-Dihydroxy-3-methylpentanoate <=> (S)-3-Methyl-2-oxopentanoic acid. (R)-2,3-Dihydroxy-3-methylpentanoate <=> (S)-3-Methyl-2-oxopentanoic acid + H2O (R05070, EC 4.2.1.9). Catalysed by dihydroxy-acid dehydratase: A1122_06325.
Step 10: (S)-3-Methyl-2-oxopentanoic acid <=> L-Isoleucine. L-Isoleucine + 2-Oxoglutarate <=> (S)-3-Methyl-2-oxopentanoic acid + L-Glutamate (R02199, EC 2.6.1.42). Catalysed by branched-chain amino acid aminotransferase: A1122_06320.

Heme biosynthesis, plants and bacteria, glutamate => heme (module M00121, complete in this genome)
Step 1: L-Glutamate <=> L-Glutamyl-tRNA(Glu). tRNA(Glu) + L-Glutamate + ATP <=> L-Glutamyl-tRNA(Glu) + Diphosphate + AMP (R05578, EC 6.1.1.17). Catalysed by glutamyl-tRNA synthetase: gltX (A1122_11060).
Step 2: L-Glutamyl-tRNA(Glu) <=> (S)-4-Amino-5-oxopentanoate. L-Glutamyl-tRNA(Glu) + NADPH + H+ <=> (S)-4-Amino-5-oxopentanoate + tRNA(Glu) + NADP+ (R04109, EC 1.2.1.70). Catalysed by glutamyl-tRNA reductase: hemA (A1122_16085).
Step 3: (S)-4-Amino-5-oxopentanoate <=> 5-Aminolevulinate. 5-Aminolevulinate <=> (S)-4-Amino-5-oxopentanoate (R02272, EC 5.4.3.8). Catalysed by glutamate-1-semialdehyde 2,1-aminomutase: A1122_08975.
Step 4: 5-Aminolevulinate <=> Porphobilinogen. 2 5-Aminolevulinate <=> Porphobilinogen + 2 H2O (R00036, EC 4.2.1.24). Catalysed by porphobilinogen synthase: A1122_06990.
Step 5: Porphobilinogen <=> Hydroxymethylbilane. 4 Porphobilinogen + H2O <=> Hydroxymethylbilane + 4 Ammonia (R00084, EC 2.5.1.61). Catalysed by hydroxymethylbilane synthase: hemC (A1122_06585).
Step 6: Hydroxymethylbilane <=> Uroporphyrinogen III. Hydroxymethylbilane <=> Uroporphyrinogen III + H2O (R03165, EC 4.2.1.75). Catalysed by uroporphyrinogen-III synthase: hemD (A1122_06580).
Step 7: Uroporphyrinogen III <=> Coproporphyrinogen III. Uroporphyrinogen III <=> Coproporphyrinogen III + 4 CO2 (R03197, EC 4.1.1.37). Catalysed by uroporphyrinogen decarboxylase: hemE (A1122_07180).
Step 8: Coproporphyrinogen III <=> Protoporphyrinogen IX. Coproporphyrinogen III + Oxygen <=> Protoporphyrinogen IX + 2 CO2 + 2 H2O (R03220, EC 1.3.3.3). Catalysed by coproporphyrinogen III oxidase: A1122_10810. Alternatively: Coproporphyrinogen III + 2 S-Adenosyl-L-methionine <=> Protoporphyrinogen IX + 2 CO2 + 2 L-Methionine + 2 5'-Deoxyadenosine (R06895, EC 1.3.98.3). Catalysed by oxygen-independent coproporphyrinogen III oxidase: A1122_05045.
Step 9: Protoporphyrinogen IX <=> Protoporphyrin. Protoporphyrinogen IX + 3 Quinone <=> Protoporphyrin + 3 Hydroquinone (R09489, EC 1.3.5.3). Catalysed by menaquinone-dependent protoporphyrinogen oxidase: hemG (A1122_07045).
Step 10: Protoporphyrin <=> Heme. Protoporphyrin + Fe2+ <=> Heme + 2 H+ (R00310, EC 4.98.1.1). Catalysed by protoporphyrin/coproporphyrin ferrochelatase: hemH (A1122_10375).

Histidine biosynthesis, PRPP => histidine (module M00026, complete in this genome)
Step 1: 5-Phospho-alpha-D-ribose 1-diphosphate <=> 1-(5-Phospho-D-ribosyl)-ATP. 1-(5-Phospho-D-ribosyl)-ATP + Diphosphate <=> ATP + 5-Phospho-alpha-D-ribose 1-diphosphate (R01071, EC 2.4.2.17). Catalysed by ATP phosphoribosyltransferase: hisG (A1122_18155).
Step 2: 1-(5-Phospho-D-ribosyl)-ATP <=> Phosphoribosyl-AMP. 1-(5-Phospho-D-ribosyl)-ATP + H2O <=> Phosphoribosyl-AMP + Diphosphate (R04035, EC 3.6.1.31). Catalysed by phosphoribosyl-AMP cyclohydrolase / phosphoribosyl-ATP pyrophosphohydrolase: A1122_18190.
Step 3: Phosphoribosyl-AMP <=> 5-(5-Phospho-D-ribosylaminoformimino)-1-(5-phosphoribosyl)-imidazole-4-carboxamide. Phosphoribosyl-AMP + H2O <=> 5-(5-Phospho-D-ribosylaminoformimino)-1-(5-phosphoribosyl)-imidazole-4-carboxamide (R04037, EC 3.5.4.19). Catalysed by phosphoribosyl-AMP cyclohydrolase / phosphoribosyl-ATP pyrophosphohydrolase: A1122_18190.
Step 4: 5-(5-Phospho-D-ribosylaminoformimino)-1-(5-phosphoribosyl)-imidazole-4-carboxamide <=> N-(5'-Phospho-D-1'-ribulosylformimino)-5-amino-1-(5''-phospho-D-ribosyl)-4-imidazolecarboxamide (R04640, EC 5.3.1.16). Catalysed by phosphoribosylformimino-5-aminoimidazole carboxamide ribotide isomerase: A1122_18180.
Step 5: N-(5'-Phospho-D-1'-ribulosylformimino)-5-amino-1-(5''-phospho-D-ribosyl)-4-imidazolecarboxamide <=> D-erythro-1-(Imidazol-4-yl)glycerol 3-phosphate. N-(5'-Phospho-D-1'-ribulosylformimino)-5-amino-1-(5''-phospho-D-ribosyl)-4-imidazolecarboxamide + L-Glutamine <=> D-erythro-1-(Imidazol-4-yl)glycerol 3-phosphate + 1-(5'-Phosphoribosyl)-5-amino-4-imidazolecarboxamide + L-Glutamate (R04558, EC 4.3.2.10). Catalysed by imidazole glycerol-phosphate synthase subunit HisF: A1122_18185; imidazole glycerol-phosphate synthase subunit HisH: hisH (A1122_18175).
Step 6: D-erythro-1-(Imidazol-4-yl)glycerol 3-phosphate <=> 3-(Imidazol-4-yl)-2-oxopropyl phosphate. D-erythro-1-(Imidazol-4-yl)glycerol 3-phosphate <=> 3-(Imidazol-4-yl)-2-oxopropyl phosphate + H2O (R03457, EC 4.2.1.19). Catalysed by imidazoleglycerol-phosphate dehydratase / histidinol-phosphatase: A1122_18170.
Step 7: 3-(Imidazol-4-yl)-2-oxopropyl phosphate <=> L-Histidinol phosphate. L-Histidinol phosphate + 2-Oxoglutarate <=> 3-(Imidazol-4-yl)-2-oxopropyl phosphate + L-Glutamate (R03243, EC 2.6.1.9). Catalysed by histidinol-phosphate aminotransferase: A1122_18165.
Step 8: L-Histidinol phosphate <=> L-Histidinol. L-Histidinol phosphate + H2O <=> L-Histidinol + Orthophosphate (R03013, EC 3.1.3.15). Catalysed by imidazoleglycerol-phosphate dehydratase / histidinol-phosphatase: A1122_18170.
Step 9: L-Histidinol <=> L-Histidinal. L-Histidinol + NAD+ <=> L-Histidinal + NADH + H+ (R03012, EC 1.1.1.23). Catalysed by histidinol dehydrogenase: hisD (A1122_18160).
Step 10: L-Histidinal <=> L-Histidine. L-Histidinal + H2O + NAD+ <=> L-Histidine + NADH + H+ (R01163, EC 1.1.1.23). Catalysed by histidinol dehydrogenase: hisD.

Glycolysis (Embden-Meyerhof pathway), glucose => pyruvate (module M00001, complete in this genome)
Step 1: alpha-D-Glucose <=> alpha-D-Glucose 6-phosphate. ATP + alpha-D-Glucose <=> ADP + alpha-D-Glucose 6-phosphate (R01786, EC 2.7.1.2). Catalysed by glucokinase: glk (A1122_11095).
Step 2: alpha-D-Glucose 6-phosphate <=> D-Fructose 6-phosphate. Reaction R13199 (pgi), as in step 9 of module M00004.
Step 3: D-Fructose 6-phosphate <=> D-Fructose 1,6-bisphosphate. ATP + D-Fructose 6-phosphate <=> ADP + D-Fructose 1,6-bisphosphate (R00756, EC 2.7.1.11). Catalysed by 6-phosphofructokinase 1: A1122_04745.
Step 4: D-Fructose 1,6-bisphosphate <=> Glycerone phosphate + D-Glyceraldehyde 3-phosphate (R01068, EC 4.1.2.13). Catalysed by fructose-bisphosphate aldolase, class II: A1122_00405, A1122_06025.
Step 5: Glycerone phosphate <=> D-Glyceraldehyde 3-phosphate. D-Glyceraldehyde 3-phosphate <=> Glycerone phosphate (R01015, EC 5.3.1.1). Catalysed by triosephosphate isomerase (TIM): tpiA (A1122_04710).
Step 6: D-Glyceraldehyde 3-phosphate <=> 3-Phospho-D-glyceroyl phosphate. D-Glyceraldehyde 3-phosphate + Orthophosphate + NAD+ <=> 3-Phospho-D-glyceroyl phosphate + NADH + H+ (R01061, EC 1.2.1.12). Catalysed by glyceraldehyde 3-phosphate dehydrogenase (phosphorylating): A1122_15370.
Step 7: 3-Phospho-D-glyceroyl phosphate <=> 3-Phospho-D-glycerate. ATP + 3-Phospho-D-glycerate <=> ADP + 3-Phospho-D-glyceroyl phosphate (R01512, EC 2.7.2.3). Catalysed by phosphoglycerate kinase: pgk (A1122_00400).
Step 8: 3-Phospho-D-glycerate <=> 2-Phospho-D-glycerate. 2-Phospho-D-glycerate <=> 3-Phospho-D-glycerate (R01518, EC 5.4.2.11, 5.4.2.12). Catalysed by 2,3-bisphosphoglycerate-dependent phosphoglycerate mutase: gpmA (A1122_19535); 2,3-bisphosphoglycerate-independent phosphoglycerate mutase: A1122_04825; 2,3-bisphosphoglycerate-dependent phosphoglycerate mutase: A1122_02805.
Step 9: 2-Phospho-D-glycerate <=> Phosphoenolpyruvate. 2-Phospho-D-glycerate <=> Phosphoenolpyruvate + H2O (R00658, EC 4.2.1.11). Catalysed by enolase 1/2/3: eno (A1122_09045).
Step 10: Phosphoenolpyruvate <=> Pyruvate. ATP + Pyruvate <=> ADP + Phosphoenolpyruvate (R00200, EC 2.7.1.40). Catalysed by pyruvate kinase: A1122_14175, A1122_15835.

Lysine biosynthesis, succinyl-DAP pathway, aspartate => lysine (module M00016, complete in this genome)
Step 1: L-Aspartate <=> 4-Phospho-L-aspartate. ATP + L-Aspartate <=> ADP + 4-Phospho-L-aspartate (R00480, EC 2.7.2.4). Catalysed by aspartate kinase: A1122_07270; bifunctional aspartokinase / homoserine dehydrogenase 1: thrA (A1122_02785); bifunctional aspartokinase / homoserine dehydrogenase 2: metL (A1122_04565).
Step 2: 4-Phospho-L-aspartate <=> L-Aspartate 4-semialdehyde. L-Aspartate 4-semialdehyde + Orthophosphate + NADP+ <=> 4-Phospho-L-aspartate + NADPH + H+ (R02291, EC 1.2.1.11). Catalysed by aspartate-semialdehyde dehydrogenase: A1122_06080.
Step 3: L-Aspartate 4-semialdehyde <=> (2S,4S)-4-Hydroxy-2,3,4,5-tetrahydrodipicolinate. L-Aspartate 4-semialdehyde + Pyruvate <=> (2S,4S)-4-Hydroxy-2,3,4,5-tetrahydrodipicolinate + H2O (R10147, EC 4.3.3.7). Catalysed by 4-hydroxy-tetrahydrodipicolinate synthase: A1122_10655.
Step 4: (2S,4S)-4-Hydroxy-2,3,4,5-tetrahydrodipicolinate <=> 2,3,4,5-Tetrahydrodipicolinate. 2,3,4,5-Tetrahydrodipicolinate + NAD+ + H2O <=> (2S,4S)-4-Hydroxy-2,3,4,5-tetrahydrodipicolinate + NADH + H+ (R04198, EC 1.17.1.8). Catalysed by 4-hydroxy-tetrahydrodipicolinate reductase: A1122_02685. Alternatively: 2,3,4,5-Tetrahydrodipicolinate + NADP+ + H2O <=> (2S,4S)-4-Hydroxy-2,3,4,5-tetrahydrodipicolinate + NADPH + H+ (R04199, EC 1.17.1.8). Catalysed by 4-hydroxy-tetrahydrodipicolinate reductase: A1122_02685.
Step 5: 2,3,4,5-Tetrahydrodipicolinate <=> N-Succinyl-2-L-amino-6-oxoheptanedioate. Succinyl-CoA + 2,3,4,5-Tetrahydrodipicolinate + H2O <=> CoA + N-Succinyl-2-L-amino-6-oxoheptanedioate (R04365, EC 2.3.1.117). Catalysed by 2,3,4,5-tetrahydropyridine-2,6-dicarboxylate N-succinyltransferase: dapD (A1122_20815).
Step 6: N-Succinyl-2-L-amino-6-oxoheptanedioate <=> N-Succinyl-LL-2,6-diaminoheptanedioate. N-Succinyl-LL-2,6-diaminoheptanedioate + 2-Oxoglutarate <=> N-Succinyl-2-L-amino-6-oxoheptanedioate + L-Glutamate (R04475, EC 2.6.1.17). Catalysed by acetylornithine/N-succinyldiaminopimelate aminotransferase: argD (A1122_04285).
Step 7: N-Succinyl-LL-2,6-diaminoheptanedioate <=> LL-2,6-Diaminoheptanedioate. N-Succinyl-LL-2,6-diaminoheptanedioate + H2O <=> Succinate + LL-2,6-Diaminoheptanedioate (R02734, EC 3.5.1.18). Catalysed by succinyl-diaminopimelate desuccinylase: A1122_10700.
Step 8: LL-2,6-Diaminoheptanedioate <=> meso-2,6-Diaminoheptanedioate (R02735, EC 5.1.1.7). Catalysed by diaminopimelate epimerase: dapF (A1122_06610).
Step 9: meso-2,6-Diaminoheptanedioate <=> L-Lysine. meso-2,6-Diaminoheptanedioate <=> L-Lysine + CO2 (R00451, EC 4.1.1.20). Catalysed by diaminopimelate decarboxylase: A1122_01060.

Riboflavin biosynthesis, plants and bacteria, GTP => riboflavin/FMN/FAD (module M00125, complete in this genome)
Step 1: GTP <=> 2,5-Diamino-6-(5-phospho-D-ribosylamino)pyrimidin-4(3H)-one. GTP + 4 H2O <=> Formate + 2,5-Diamino-6-(5-phospho-D-ribosylamino)pyrimidin-4(3H)-one + 2 Orthophosphate (R00425, EC 3.5.4.25). Catalysed by GTP cyclohydrolase II: ribA (A1122_15035).
Step 2: 2,5-Diamino-6-(5-phospho-D-ribosylamino)pyrimidin-4(3H)-one <=> 5-Amino-6-(5'-phosphoribosylamino)uracil. 2,5-Diamino-6-(5-phospho-D-ribosylamino)pyrimidin-4(3H)-one + H2O <=> 5-Amino-6-(5'-phosphoribosylamino)uracil + Ammonia (R03459, EC 3.5.4.26). Catalysed by diaminohydroxyphosphoribosylaminopyrimidine deaminase / 5-amino-6-(5-phosphoribosylamino)uracil reductase: ribD (A1122_10045).
Step 3: 5-Amino-6-(5'-phosphoribosylamino)uracil <=> 5-Amino-6-(5'-phospho-D-ribitylamino)uracil. 5-Amino-6-(5'-phospho-D-ribitylamino)uracil + NADP+ <=> 5-Amino-6-(5'-phosphoribosylamino)uracil + NADPH + H+ (R03458, EC 1.1.1.193). Catalysed by diaminohydroxyphosphoribosylaminopyrimidine deaminase / 5-amino-6-(5-phosphoribosylamino)uracil reductase: ribD.
Step 4: 5-Amino-6-(5'-phospho-D-ribitylamino)uracil <=> 5-Amino-6-(1-D-ribitylamino)uracil. 5-Amino-6-(5'-phospho-D-ribitylamino)uracil + H2O <=> 5-Amino-6-(1-D-ribitylamino)uracil + Orthophosphate (R07280, EC 3.1.3.104). Catalysed by FMN hydrolase / 5-amino-6-(5-phospho-D-ribitylamino)uracil phosphatase: A1122_06625.
Step 5: New starting compound: D-Ribulose 5-phosphate <=> L-3,4-Dihydroxybutan-2-one 4-phosphate. D-Ribulose 5-phosphate <=> L-3,4-Dihydroxybutan-2-one 4-phosphate + Formate (R07281, EC 4.1.99.12). Catalysed by 3,4-dihydroxy 2-butanone 4-phosphate synthase: ribB (A1122_01780).
Step 6: 5-Amino-6-(1-D-ribitylamino)uracil + L-3,4-Dihydroxybutan-2-one 4-phosphate <=> 6,7-Dimethyl-8-(D-ribityl)lumazine. 5-Amino-6-(1-D-ribitylamino)uracil + L-3,4-Dihydroxybutan-2-one 4-phosphate <=> 6,7-Dimethyl-8-(D-ribityl)lumazine + 2 H2O + Orthophosphate (R04457, EC 2.5.1.78). Catalysed by 6,7-dimethyl-8-ribityllumazine synthase: ribH (A1122_10050).
Step 7: 6,7-Dimethyl-8-(D-ribityl)lumazine <=> Riboflavin. 2 6,7-Dimethyl-8-(D-ribityl)lumazine <=> Riboflavin + 5-Amino-6-(1-D-ribitylamino)uracil (R00066, EC 2.5.1.9). Catalysed by riboflavin synthase: A1122_14185.
Step 8: Riboflavin <=> FMN. ATP + Riboflavin <=> ADP + FMN (R00549, EC 2.7.1.26). Catalysed by riboflavin kinase / FMN adenylyltransferase: A1122_02715.
Step 9: FMN <=> FAD. ATP + FMN <=> Diphosphate + FAD (R00161, EC 2.7.7.2). Catalysed by riboflavin kinase / FMN adenylyltransferase: A1122_02715.

Menaquinone biosynthesis, chorismate (+ polyprenyl-PP) => menaquinol (module M00116, complete in this genome)
Step 1: Chorismate <=> Isochorismate (R01717, EC 5.4.4.2). Catalysed by menaquinone-specific isochorismate synthase: A1122_13485.
Step 2: Isochorismate <=> 2-Succinyl-5-enolpyruvyl-6-hydroxy-3-cyclohexene-1-carboxylate. Isochorismate + 2-Oxoglutarate <=> 2-Succinyl-5-enolpyruvyl-6-hydroxy-3-cyclohexene-1-carboxylate + CO2 (R08165, EC 2.2.1.9). Catalysed by 2-succinyl-5-enolpyruvyl-6-hydroxy-3-cyclohexene-1-carboxylate synthase: A1122_13490.
Step 3: 2-Succinyl-5-enolpyruvyl-6-hydroxy-3-cyclohexene-1-carboxylate <=> (1R,6R)-6-Hydroxy-2-succinylcyclohexa-2,4-diene-1-carboxylate. 2-Succinyl-5-enolpyruvyl-6-hydroxy-3-cyclohexene-1-carboxylate <=> (1R,6R)-6-Hydroxy-2-succinylcyclohexa-2,4-diene-1-carboxylate + Pyruvate (R08166, EC 4.2.99.20). Catalysed by 2-succinyl-6-hydroxy-2,4-cyclohexadiene-1-carboxylate synthase: A1122_13495.
Step 4: (1R,6R)-6-Hydroxy-2-succinylcyclohexa-2,4-diene-1-carboxylate <=> 2-Succinylbenzoate. 2-Succinylbenzoate + H2O <=> (1R,6R)-6-Hydroxy-2-succinylcyclohexa-2,4-diene-1-carboxylate (R04031, EC 4.2.1.113). Catalysed by o-succinylbenzoate synthase: A1122_13505.
Step 5: 2-Succinylbenzoate <=> 2-Succinylbenzoyl-CoA. ATP + 2-Succinylbenzoate + CoA <=> AMP + Diphosphate + 2-Succinylbenzoyl-CoA (R04030, EC 6.2.1.26). Catalysed by o-succinylbenzoate---CoA ligase: A1122_13510.
Step 6: 2-Succinylbenzoyl-CoA <=> 1,4-Dihydroxy-2-naphthoyl-CoA. 2-Succinylbenzoyl-CoA <=> 1,4-Dihydroxy-2-naphthoyl-CoA + H2O (R07263, EC 4.1.3.36). Catalysed by naphthoate synthase: A1122_13500.
Step 7: 1,4-Dihydroxy-2-naphthoyl-CoA <=> 1,4-Dihydroxy-2-naphthoate. 1,4-Dihydroxy-2-naphthoyl-CoA + H2O <=> 1,4-Dihydroxy-2-naphthoate + CoA (R07262, EC 3.1.2.28). Catalysed by 1,4-dihydroxy-2-naphthoyl-CoA hydrolase: A1122_14115.
Step 8: 1,4-Dihydroxy-2-naphthoate + all-trans-Polyprenyl diphosphate <=> Demethylmenaquinol. all-trans-Polyprenyl diphosphate + 1,4-Dihydroxy-2-naphthoate <=> Demethylmenaquinol + Diphosphate + CO2 (R10757, EC 2.5.1.74). Catalysed by 1,4-dihydroxy-2-naphthoate polyprenyltransferase: A1122_04625.
Step 9: Demethylmenaquinol <=> Menaquinol. Demethylmenaquinol + S-Adenosyl-L-methionine <=> Menaquinol + S-Adenosyl-L-homocysteine (R09736, EC 2.1.1.163). Catalysed by demethylmenaquinone methyltransferase / 2-methoxy-6-polyprenyl-1,4-benzoquinol methylase: ubiE (A1122_06940).

Ubiquinone biosynthesis, prokaryotes, chorismate (+ polyprenyl-PP) => ubiquinol (module M00117, complete in this genome)
Step 1: Chorismate <=> 4-Hydroxybenzoate. 4-Hydroxybenzoate + Pyruvate <=> Chorismate (R01302, EC 4.1.3.40). Catalysed by chorismate lyase: ubiC (A1122_03585).
Step 2: 4-Hydroxybenzoate + all-trans-Polyprenyl diphosphate <=> 4-Hydroxy-3-polyprenylbenzoate. all-trans-Polyprenyl diphosphate + 4-Hydroxybenzoate <=> 4-Hydroxy-3-polyprenylbenzoate + Diphosphate (R05000, EC 2.5.1.39). Catalysed by 4-hydroxybenzoate polyprenyltransferase: ubiA (A1122_03580).
Step 3: 4-Hydroxy-3-polyprenylbenzoate <=> 2-Polyprenylphenol. 2-Polyprenylphenol + CO2 <=> 4-Hydroxy-3-polyprenylbenzoate (R04985, EC 4.1.1.98). Catalysed by 4-hydroxy-3-polyprenylbenzoate decarboxylase: A1122_07000; flavin prenyltransferase: A1122_12170.
Step 4: 2-Polyprenylphenol <=> 2-Polyprenyl-6-hydroxyphenol. 2-Polyprenylphenol + NADPH + H+ + Oxygen <=> 2-Polyprenyl-6-hydroxyphenol + NADP+ + H2O (R08768, EC 1.14.13.240). Catalysed by 2-polyprenylphenol 6-hydroxylase: A1122_00475.
Step 5: 2-Polyprenyl-6-hydroxyphenol <=> 2-Polyprenyl-6-methoxyphenol. 2-Polyprenyl-6-hydroxyphenol + S-Adenosyl-L-methionine <=> 2-Polyprenyl-6-methoxyphenol + S-Adenosyl-L-homocysteine (R08769, EC 2.1.1.222). Catalysed by 2-polyprenyl-6-hydroxyphenyl methylase / 3-demethylubiquinone-9 3-methyltransferase: A1122_19965.
Step 6: 2-Polyprenyl-6-methoxyphenol <=> 2-Methoxy-6-all-trans-polyprenyl-1,4-benzoquinol. 2-Polyprenyl-6-methoxyphenol + Oxygen <=> 2-Methoxy-6-all-trans-polyprenyl-1,4-benzoquinol + H2O (R12658, EC 1.14.13.-). Catalysed by 2-octaprenyl-6-methoxyphenol hydroxylase: A1122_00470.
Step 7: 2-Methoxy-6-all-trans-polyprenyl-1,4-benzoquinol <=> 5-Methoxy-2-methyl-3-(all-trans-polyprenyl)benzene-1,4-diol. S-Adenosyl-L-methionine + 2-Methoxy-6-all-trans-polyprenyl-1,4-benzoquinol <=> S-Adenosyl-L-homocysteine + 5-Methoxy-2-methyl-3-(all-trans-polyprenyl)benzene-1,4-diol (R09737, EC 2.1.1.201). Catalysed by demethylmenaquinone methyltransferase / 2-methoxy-6-polyprenyl-1,4-benzoquinol methylase: ubiE.
Step 8: 5-Methoxy-2-methyl-3-(all-trans-polyprenyl)benzene-1,4-diol <=> 3-Demethylubiquinol. 5-Methoxy-2-methyl-3-(all-trans-polyprenyl)benzene-1,4-diol + Reduced acceptor + Oxygen <=> 3-Demethylubiquinol + Acceptor + H2O (R12067, EC 1.14.99.60). Catalysed by 3-demethoxyubiquinol 3-hydroxylase: ubiF (A1122_12995).
Step 9: 3-Demethylubiquinol <=> Ubiquinol. S-Adenosyl-L-methionine + 3-Demethylubiquinol <=> S-Adenosyl-L-homocysteine + Ubiquinol (R12657, EC 2.1.1.64). Catalysed by 2-polyprenyl-6-hydroxyphenyl methylase / 3-demethylubiquinone-9 3-methyltransferase: A1122_19965.

Thiamine biosynthesis, prokaryotes, AIR (+ DXP/tyrosine) => TMP/TPP (module M00127, complete in this genome)
Step 1: Sulfur-carrier protein <=> Adenylyl-[sulfur-carrier protein]. Sulfur-carrier protein + ATP <=> Adenylyl-[sulfur-carrier protein] + Diphosphate (R07459, EC 2.7.7.73). Catalysed by sulfur carrier protein ThiS adenylyltransferase: A1122_07155.
Step 2: Adenylyl-[sulfur-carrier protein] <=> Thiocarboxy-[sulfur-carrier protein]. [Enzyme]-S-sulfanylcysteine + Adenylyl-[sulfur-carrier protein] + Reduced acceptor <=> AMP + Thiocarboxy-[sulfur-carrier protein] + [Enzyme]-cysteine + Acceptor (R07461, EC 2.8.1.4). Catalysed by tRNA uracil 4-sulfurtransferase: A1122_10095.
Step 3: New starting compound: L-Tyrosine <=> Iminoglycine. L-Tyrosine + S-Adenosyl-L-methionine + Reduced acceptor <=> Iminoglycine + 4-Cresol + 5'-Deoxyadenosine + L-Methionine + Acceptor (R10246, EC 4.1.99.19). Catalysed by 2-iminoacetate synthase: thiH (A1122_07140).
Step 4: 1-Deoxy-D-xylulose 5-phosphate + Iminoglycine + Thiocarboxy-[sulfur-carrier protein] <=> 2-[(2R,5Z)-2-Carboxy-4-methylthiazol-5(2H)-ylidene]ethyl phosphate. 1-Deoxy-D-xylulose 5-phosphate + Iminoglycine + Thiocarboxy-[sulfur-carrier protein] <=> 2-[(2R,5Z)-2-Carboxy-4-methylthiazol-5(2H)-ylidene]ethyl phosphate + Sulfur-carrier protein + 2 H2O (R10247, EC 2.8.1.10). Catalysed by thiazole synthase: thiG (A1122_07145).
Step 5: 2-[(2R,5Z)-2-Carboxy-4-methylthiazol-5(2H)-ylidene]ethyl phosphate <=> 2-(2-Carboxy-4-methylthiazol-5-yl)ethyl phosphate. Reaction R09977. No gene is listed for this step.
Step 6: New starting compound: Aminoimidazole ribotide <=> 4-Amino-2-methyl-5-(phosphooxymethyl)pyrimidine. Aminoimidazole ribotide + S-Adenosyl-L-methionine <=> 4-Amino-2-methyl-5-(phosphooxymethyl)pyrimidine + 5'-Deoxyadenosine + L-Methionine + Formate + CO (R03472, EC 4.1.99.17). Catalysed by phosphomethylpyrimidine synthase: A1122_07165.
Step 7: 4-Amino-2-methyl-5-(phosphooxymethyl)pyrimidine <=> 4-Amino-5-hydroxymethyl-2-methylpyrimidine diphosphate. ATP + 4-Amino-2-methyl-5-(phosphooxymethyl)pyrimidine <=> ADP + 4-Amino-5-hydroxymethyl-2-methylpyrimidine diphosphate (R04509, EC 2.7.4.7). Catalysed by hydroxymethylpyrimidine/phosphomethylpyrimidine kinase: A1122_11590.
Step 8: 4-Amino-5-hydroxymethyl-2-methylpyrimidine diphosphate + 2-(2-Carboxy-4-methylthiazol-5-yl)ethyl phosphate <=> Thiamin monophosphate. 4-Amino-5-hydroxymethyl-2-methylpyrimidine diphosphate + 2-(2-Carboxy-4-methylthiazol-5-yl)ethyl phosphate <=> Thiamin monophosphate + Diphosphate + CO2 (R10712, EC 2.5.1.3). Catalysed by thiamine-phosphate pyrophosphorylase: A1122_07160.
Step 9: Thiamin monophosphate <=> Thiamin diphosphate. ATP + Thiamin monophosphate <=> ADP + Thiamin diphosphate (R00617, EC 2.7.4.16). Catalysed by thiamine-monophosphate kinase: A1122_10060.

Deoxyribonucleotide biosynthesis, ADP/GDP/CDP/UDP => dATP/dGTP/dCTP/dUTP (module M00053, complete in this genome)
Step 1: ADP <=> dADP. dADP + Thioredoxin disulfide + H2O <=> Thioredoxin + ADP (R02017, EC 1.17.4.1). Catalysed by ribonucleoside-diphosphate reductase alpha chain: A1122_12840, A1122_19960; ribonucleoside-diphosphate reductase beta chain: nrdF (A1122_12845), nrdB (A1122_19955).
Step 2: dADP <=> dATP. ATP + dADP <=> ADP + dATP (R01137, EC 2.7.4.6). Catalysed by nucleoside-diphosphate kinase: ndk (A1122_11730).
Step 3: New starting compound: GDP <=> dGDP. dGDP + Thioredoxin disulfide + H2O <=> GDP + Thioredoxin (R02019, EC 1.17.4.1). Catalysed by ribonucleoside-diphosphate reductase alpha chain: A1122_12840, A1122_19960; ribonucleoside-diphosphate reductase beta chain: nrdF, nrdB.
Step 4: dGDP <=> dGTP. ATP + dGDP <=> ADP + dGTP (R01857, EC 2.7.4.6). Catalysed by nucleoside-diphosphate kinase: ndk.
Step 5: New starting compound: CDP <=> dCDP. dCDP + Thioredoxin disulfide + H2O <=> Thioredoxin + CDP (R02024, EC 1.17.4.1). Catalysed by ribonucleoside-diphosphate reductase alpha chain: A1122_12840, A1122_19960; ribonucleoside-diphosphate reductase beta chain: nrdF, nrdB.
Step 6: dCDP <=> dCTP. ATP + dCDP <=> ADP + dCTP (R02326, EC 2.7.4.6). Catalysed by nucleoside-diphosphate kinase: ndk.
Step 7: New starting compound: UDP <=> dUDP. dUDP + Thioredoxin disulfide + H2O <=> Thioredoxin + UDP (R02018, EC 1.17.4.1). Catalysed by ribonucleoside-diphosphate reductase alpha chain: A1122_12840, A1122_19960; ribonucleoside-diphosphate reductase beta chain: nrdF, nrdB.
Step 8: dUDP <=> dUTP. ATP + dUDP <=> ADP + dUTP (R02331, EC 2.7.4.6). Catalysed by nucleoside-diphosphate kinase: ndk.

Gluconeogenesis, oxaloacetate => fructose-6P (module M00003, complete in this genome)
Step 1: Oxaloacetate <=> Phosphoenolpyruvate. ATP + Oxaloacetate <=> ADP + Phosphoenolpyruvate + CO2 (R00341, EC 4.1.1.49). Catalysed by phosphoenolpyruvate carboxykinase (ATP): A1122_04450.
Step 2: Phosphoenolpyruvate <=> 2-Phospho-D-glycerate. Reaction R00658 (eno), as in step 9 of module M00001.
Step 3: 2-Phospho-D-glycerate <=> 3-Phospho-D-glycerate. Reaction R01518 (gpmA, A1122_04825, A1122_02805), as in step 8 of module M00001.
Step 4: 3-Phospho-D-glycerate <=> 3-Phospho-D-glyceroyl phosphate. Reaction R01512 (pgk), as in step 7 of module M00001.
Step 5: 3-Phospho-D-glyceroyl phosphate <=> D-Glyceraldehyde 3-phosphate. Reaction R01061 (A1122_15370), as in step 6 of module M00001.
Step 6: D-Glyceraldehyde 3-phosphate <=> Glycerone phosphate. Reaction R01015 (tpiA), as in step 5 of module M00001.
